Organism: Neisseria subflava
Category: Metabolite Pathway / Metabolic
Propagated by homology from SMP0653543

Summary
The metabolism of 1-Acyl-sn-glycero-3-phosphoethanolamine compounds represents a tightly coordinated sequence of biosynthetic and degradative processes that connect lipid metabolism with central carbon pathways such as glycolysis. The pathway typically begins with the formation of glycerol 3-phosphate, generated through the NADPH-dependent reduction of dihydroxyacetone phosphate (DHAP) by glycerol-3-phosphate dehydrogenase, linking the lipid pathway to glycolytic intermediates. This glycerol 3-phosphate then serves as a foundational scaffold for phospholipid biosynthesis. In the first acylation step, glycerol-3-phosphate acyltransferase transfers an acyl group from a corresponding acyl-CoA (such as lauroyl-, myristoyl-, or palmitoyl-CoA) to the sn-1 position, producing a lysophosphatidic acid (LysoPA) species. A second acyl chain, typically unsaturated, is added at the sn-2 position by 1-acylglycerol-3-phosphate O-acyltransferase, forming a fully acylated phosphatidic acid (PA). This PA is then activated by CDP-diglyceride synthetase using cytidine triphosphate (CTP) to yield CDP-diacylglycerol (CDP-DG), a key intermediate in the biosynthesis of phospholipids. Through the action of phosphatidylserine synthase, L-serine is incorporated to form phosphatidylserine (PS), which is subsequently decarboxylated by phosphatidylserine decarboxylase to produce phosphatidylethanolamine (PE). This PE can then undergo N-acylation of its ethanolamine headgroup, catalyzed by phospholipase A1, which transfers an additional acyl group (often saturated) from an acyl-CoA to form 1-Acyl-sn-glycero-3-phosphoethanolamine (N-acyl-PE). At this point, the N-acyl-PE molecule may function as a membrane-associated signaling or structural lipid. However, it can also be routed back into central metabolism. Glycerophosphoryl diester phosphodiesterase hydrolyzes the compound to yield 1-acyl-sn-glycerol 3-phosphate, ethanolamine, and a proton. The liberated ethanolamine is further catabolized by ethanolamine ammonia-lyase, which converts it into acetaldehyde and ammonia. Acetaldehyde is then oxidized by acetaldehyde dehydrogenase in the presence of NAD⁺ and Coenzyme A to form acetyl-CoA, a core metabolic intermediate that feeds directly into the TCA cycle or glycolysis via the acetyl-CoA.

Pathway: 2-Acyl-sn-glycero-3-phosphoglycerol (N-C18:1) metabolism (SMP0682994)